TrH1_transposed_filled_constrained (YahyaFarooqi/AntiGEM): Threonine and Lysine Metabolism
Organism: Bacillus subtilis subsp. subtilis str. 168
9 reactions and 11 genes.
The model file names no subsystems; reactions are grouped by the subsystem or pathway that their identifiers have in BiGG, VMH, KEGG or MetaCyc, so a group may be only a fragment of its pathway.

- L-Aspartate + ATP => 4-Phospho-L-aspartate + ADP in the cytosol. Aspartate kinase (EC 2.7.2.4), encoded by dapG or lysCA or thrD. Rhea 23779, 23777; KEGG R00480; MetaNetX MNXR96085.
- 4-Phospho-L-aspartate + H+ + NADPH => L-Aspartate 4-semialdehyde + NADP+ + Phosphate in the cytosol. Aspartate-semialdehyde dehydrogenase (EC 1.2.1.11), encoded by asd. Rhea 24285, 24284; KEGG R02291; MetaNetX MNXR96039.
- L-Aspartate 4-semialdehyde + Pyruvate => 2,3-Dihydrodipicolinate + 2 H2O + H+ in the cytosol. Dihydrodipicolinate synthase, encoded by dapA. Rhea 14846, 14848; MetaNetX MNXR125801.
- 2,3-Dihydrodipicolinate + H+ + NADPH => NADP+ + 2,3,4,5-Tetrahydrodipicolinate in the cytosol. Dihydrodipicolinate reductase (NADPH) (EC 1.3.1.26), encoded by dapB. MetaNetX MNXR134418.
- L-Aspartate 4-semialdehyde + H+ + NADPH => L-Homoserine + NADP+ in the cytosol. Homoserine dehydrogenase (NADPH) (EC 1.1.1.3), encoded by hom. Rhea 15761, 15764; KEGG R01775; MetaNetX MNXR100734.
- ATP + L-Homoserine => ADP + H+ + O-Phospho-L-homoserine in the cytosol. Homoserine kinase (EC 2.7.1.39), encoded by thrB. Rhea 13985, 13987; KEGG R01771; MetaNetX MNXR100737.
- H2O + O-Phospho-L-homoserine => Phosphate + L-Threonine in the cytosol. Threonine synthase (EC 4.2.3.1), encoded by thrC. Rhea 10842, 10841; KEGG R01466; MetaNetX MNXR104846.
- LL-2,6-Diaminoheptanedioate => Meso-2,6-Diaminoheptanedioate in the cytosol. Diaminopimelate epimerase (EC 5.1.1.7), encoded by dapF. Rhea 15396, 15395; KEGG R02735; MetaNetX MNXR97143.
- Meso-2,6-Diaminoheptanedioate + H+ => CO2 + L-Lysine in the cytosol. Diaminopimelate decarboxylase (EC 4.1.1.20), encoded by lysA. Rhea 15101, 15104; KEGG R00451; MetaNetX MNXR97141.

Genes: asd, dapG, lysCA, thrD, lysA, dapF, dapB, dapA, hom, thrB, thrC